One subsystem of AGORA2 Escherichia albertii KF1, a genome-scale metabolic model of Escherichia albertii KF1, version 2.01: 21 reactions and 31 genes.

1. aspartate kinase, irreversible
   L-aspartate + ATP -> 4-Phospho-L-aspartate + ADP  (cytosol)
   Genes: (g.214925.CDS.2200 or g.214925.CDS.1975 or g.214925.CDS.1795) or g.214925.CDS.2047

2. aspartate-semialdehyde dehydrogenase, EC 1.2.1.11
   L-Aspartate 4-semialdehyde + NADP+ + phosphate <-> 4-Phospho-L-aspartate + H+ + NADPH  (cytosol)
   Genes: (g.214925.CDS.3036 or g.214925.CDS.2687) or (g.214925.CDS.2687 or g.214925.CDS.3036)

3. choline dehydrogenase, EC 1.1.1.-, 1.1.1.1
   Choline + NAD+ -> betaine aldehyde + H+ + NADH  (cytosol)
   Genes: g.214925.CDS.302 or g.214925.CDS.112 or g.214925.CDS.2860 or g.214925.CDS.2614 or g.214925.CDS.1032

4. glycerate dehydrogenase, EC 1.1.1.29
   H+ + 3-hydroxypyruvate + NADH <-> D-glycerate + NAD+  (cytosol)
   Genes: g.214925.CDS.739 or g.214925.CDS.739 or g.214925.CDS.739

5. Glycerate dehydrogenase (NADP), EC 1.1.1.79, 1.1.1.81
   H+ + 3-hydroxypyruvate + NADPH <-> D-glycerate + NADP+  (cytosol)
   Genes: g.214925.CDS.739 or g.214925.CDS.739

6. homoserine dehydrogenase (NADH), EC 1.1.1.3
   L-homoserine + NAD+ <-> L-Aspartate 4-semialdehyde + H+ + NADH  (cytosol)
   Genes: (g.214925.CDS.2200 or g.214925.CDS.1795) or (g.214925.CDS.2200 or g.214925.CDS.1795)

7. homoserine dehydrogenase (NADPH), EC 1.1.1.3
   L-homoserine + NADP+ <-> L-Aspartate 4-semialdehyde + H+ + NADPH  (cytosol)
   Genes: (g.214925.CDS.1795 or g.214925.CDS.2200) or (g.214925.CDS.2200 or g.214925.CDS.1795)

8. homoserine kinase, EC 2.7.1.39
   ATP + L-homoserine -> ADP + H+ + O-phosphonato-L-homoserine(2-)  (cytosol)
   Genes: g.214925.CDS.1678

9. Threonine Synthase, EC 4.2.3.1
   H2O + O-phosphonato-L-homoserine(2-) -> phosphate + L-threonine  (cytosol)
   Genes: g.214925.CDS.1591

10. Threonine aldolase
   L-threonine -> Acetaldehyde + Glycine  (cytosol)
   Genes: g.214925.CDS.555

11. glycine-cleavage complex, EC 1.4.4.2
   Glycine + H+ + Lipoylprotein -> S-Aminomethyldihydrolipoylprotein + CO2  (cytosol)
   Genes: g.214925.CDS.3274

12. glycine cleavage complex, EC 2.1.2.10
   S-Aminomethyldihydrolipoylprotein + 5,6,7,8-Tetrahydrofolate -> Dihydrolipolprotein + 5,10-Methylenetetrahydrofolate + Ammonium  (cytosol)
   Genes: (g.214925.CDS.3564 and g.214925.CDS.3615) or g.214925.CDS.3761

13. glycine-cleavage complex, EC 1.8.1.4
   Dihydrolipolprotein + NAD+ -> H+ + Lipoylprotein + NADH  (cytosol)
   Genes: g.214925.CDS.1811 or (g.214925.CDS.3615 and g.214925.CDS.3274) or (unknown gene and g.214925.CDS.3615 and unknown gene)

14. Glycine Hydroxymethyltransferase, Reversible, EC 2.1.2.1
   L-serine + 5,6,7,8-Tetrahydrofolate <-> Glycine + H2O + 5,10-Methylenetetrahydrofolate  (cytosol)
   Genes: g.214925.CDS.3579

15. glycine C-acetyltransferase, EC 2.3.1.29
   Acetyl-CoA + Glycine <-> L-2-amino-3-oxobutanoic acid + CoA  (cytosol)
   Genes: g.214925.CDS.2567

16. L-threonine dehydrogenase, EC 1.1.1.103
   NAD+ + L-threonine -> L-2-amino-3-oxobutanoic acid + H+ + NADH  (cytosol)
   Genes: g.214925.CDS.2406 or g.214925.CDS.2406

17. L-Threonine Deaminase, EC 4.3.1.19
   L-threonine -> 2-Oxobutanoate + Ammonium  (cytosol)
   Genes: g.214925.CDS.3533 or g.214925.CDS.1896 or g.214925.CDS.4233

18. 3-Phospho-D-glycerateNAD+ 2-oxidoreductase, EC 1.1.1.95
   3-Phospho-D-glycerate + NAD+ <-> 3-phosphonatooxypyruvate(3-) + H+ + NADH  (cytosol)
   Genes: g.214925.CDS.2887 or g.214925.CDS.3473

19. Phosphoserine Transaminase, EC 2.6.1.52
   3-phosphonatooxypyruvate(3-) + L-glutamate -> 2-Oxoglutarate + O-Phospho-L-serine  (cytosol)
   Genes: g.214925.CDS.553

20. Phosphoserine Phosphatase (L-Serine), EC 3.1.3.3
   H2O + O-Phospho-L-serine -> phosphate + L-serine  (cytosol)
   Genes: g.214925.CDS.1150

21. d_Serine deaminase, EC 4.3.1.18
   D-serine -> Ammonium + Pyruvate  (cytosol)
   Genes: g.214925.CDS.3417

Genes: g.214925.CDS.3036, g.214925.CDS.2687, g.214925.CDS.2200, g.214925.CDS.1975, g.214925.CDS.1795, g.214925.CDS.2047, g.214925.CDS.302, g.214925.CDS.112, g.214925.CDS.2860, g.214925.CDS.2614, g.214925.CDS.1032, g.214925.CDS.3274, g.214925.CDS.3564, g.214925.CDS.3615, g.214925.CDS.3761, g.214925.CDS.1811, g.214925.CDS.3579, g.214925.CDS.2567, g.214925.CDS.739, g.214925.CDS.1678, g.214925.CDS.2887, g.214925.CDS.3473, g.214925.CDS.553, g.214925.CDS.1150, g.214925.CDS.3417, g.214925.CDS.555, g.214925.CDS.2406, g.214925.CDS.3533, g.214925.CDS.1896, g.214925.CDS.4233, g.214925.CDS.1591

Subsystem: Glycine, serine, alanine, and threonine metabolism